AGORA2 Escherichia coli DEC7B: Biotin metabolism
Organism: Escherichia coli DEC7B
19 reactions and 13 genes.

1. 8-amino-7-oxononanoate synthase (AOXSr), EC 2.3.1.47
   L-alanine + H+ + Pimeloyl-CoA <-> 8-Amino-7-oxononanoate + CO2 + CoA  (cytosol)

2. adenosylmethionine-8-amino-7-oxononanoate transaminase (AMAOTr), EC 2.6.1.62
   8-Amino-7-oxononanoate + S-Adenosyl-L-methionine <-> S-Adenosyl-4-methylthio-2-oxobutanoate + 7,8-Diaminononanoate  (cytosol)
   Genes: 868166.3.813.peg

3. dethiobiotin synthase (DBTS), EC 6.3.3.3
   ATP + CO2 + 7,8-Diaminononanoate -> ADP + Dethiobiotin + 3 H+ + phosphate  (cytosol)
   Genes: 868166.3.1719.peg or 868166.3.817.peg

4. Biotin synthase (BTS4), EC 2.8.1.6
   S-Adenosyl-L-methionine + Dethiobiotin + Sulfur -> Biotin + 5-Deoxyadenosine + H+ + L-methionine  (cytosol)
   Genes: 868166.3.814.peg

5. Biotin-amide amidohydrolase (BAAH)
   Biotin amide + H2O <-> Biotin + Ammonium  (cytosol)
   Genes: ECDEC7B_RS04175 or WP_001298964.1

6. Biotin sulfoxide reductase (BSORx), EC 1.-.-.-
   d-biotin d-sulfoxide + H+ + NADH -> Biotin + H2O + NAD+  (cytosol)
   Genes: WP_000013935.1 or ECDEC7B_RS06210

7. Biotin sulfoxide reductase (BSORy), EC 1.-.-.-
   d-biotin d-sulfoxide + H+ + NADPH -> Biotin + H2O + NADP+  (cytosol)
   Genes: WP_000013935.1 or ECDEC7B_RS06210

8. biotin-carboxyl-carrier-protein:carbon-dioxide ligase (ADP-forming) (BTNCLi)
   Holocarboxylase (biotin covalent bound to Lys residue of apoC) + ATP + Bicarbonate -> ADP + Carboxybiotin-carboxyl-carrier protein + H+ + phosphate  (cytosol)
   Genes: (unknown gene and ECDEC7B_RS07685 and ECDEC7B_RS04080 and ECDEC7B_RS07680) or WP_000815566.1

9. Biotinidase (Biotin) (BTND1), EC 3.5.1.12
   Biocytin + H2O -> Biotin + L-lysine  (cytosol)
   Genes: WP_001298964.1 or ECDEC7B_RS04175

10. Malonyl-CoA methyltransferase BioC (MALCOAMT), EC 2.1.1.197
   S-Adenosyl-L-methionine + Malonyl-CoA -> S-Adenosyl-L-homocysteine + Malonyl-CoA methyl ester  (cytosol)

11. Malonyl-CoA condensation catalyzed by FabH (MALCOACD)
   H+ + Malonyl-[acyl-carrier protein] + Malonyl-CoA methyl ester -> 3-ketoglutaryl-ACP methyl ester + CO2 + CoA  (cytosol)

12. 3-ketoacyl-ACP-reductase (FabG) (3OAACPR1)
   3-ketoglutaryl-ACP methyl ester + H+ + NADPH -> 3-hydroxyglutaryl-ACP methyl ester + NADP+  (cytosol)

13. 3-hydroxyacyl-ACP-dehydratase (FabZ) (3HACPR1)
   3-hydroxyglutaryl-ACP methyl ester -> Enoylglutaryl-ACP methyl ester + H2O  (cytosol)

14. Enoyl-ACP-reductase (FabI) (EACPR1)
   Enoylglutaryl-ACP methyl ester + H+ + NADPH -> Glutaryl-ACP methyl ester + NADP+  (cytosol)

15. Glutaryl-ACP condensation catalyzed by FabB or FabF (GACPCD)
   Glutaryl-ACP methyl ester + H+ + Malonyl-[acyl-carrier protein] -> 3-ketopimeloyl-ACP methyl ester + acyl carrier protein + CO2  (cytosol)

16. 3-ketoacyl-ACP-reductase (FabG) (3OAACPR2)
   3-ketopimeloyl-ACP methyl ester + H+ + NADPH -> 3-hydroxypimeloyl-ACP methyl ester + NADP+  (cytosol)

17. 3-hydroxyacyl-ACP-dehydratase (FabZ) (3HACPR2)
   3-hydroxypimeloyl-ACP methyl ester -> Enoylpimeloyl-ACP methyl ester + H2O  (cytosol)

18. Enoyl-ACP-reductase (FabI) (EACPR2)
   Enoylpimeloyl-ACP methyl ester + H+ + NADPH -> NADP+ + Pimeloyl-ACP methyl ester  (cytosol)

19. Cleavage of ester from pimeloyl-ACP methyl ester (BioH) (PMACPME), EC 3.1.1.85
   H2O + Pimeloyl-ACP methyl ester -> H+ + methanol + Pimeloyl-ACP  (cytosol)
   Genes: 868166.3.3608_4.peg